A KEGG organism pathway
Organism: Aurantimicrobium sp. INA4 (Prokaryotes > Bacteria > Actinomycetota > Aurantimicrobium)
Genes are placed on KEGG's reference pathway by orthology. The organism may not use every step.
Only part of this genome's gene assignments is listed here.

Reaction sequence 1 (genes listed for only part of it):
1) 5-Phospho-alpha-D-ribose 1-diphosphate <=> 1-(5-Phospho-D-ribosyl)-ATP. 1-(5-Phospho-D-ribosyl)-ATP + Diphosphate <=> ATP + 5-Phospho-alpha-D-ribose 1-diphosphate (R01071, EC 2.4.2.17). Catalysed by ATP phosphoribosyltransferase: hisG (AINA4_08000).
2) 1-(5-Phospho-D-ribosyl)-ATP => Phosphoribosyl-AMP. 1-(5-Phospho-D-ribosyl)-ATP + H2O <=> Phosphoribosyl-AMP + Diphosphate (R04035, EC 3.6.1.31). Catalysed by phosphoribosyl-ATP pyrophosphohydrolase: hisE (AINA4_08010).
3) Phosphoribosyl-AMP => 5-(5-Phospho-D-ribosylaminoformimino)-1-(5-phosphoribosyl)-imidazole-4-carboxamide. Reaction R04037.
4) 5-(5-Phospho-D-ribosylaminoformimino)-1-(5-phosphoribosyl)-imidazole-4-carboxamide <=> N-(5'-Phospho-D-1'-ribulosylformimino)-5-amino-1-(5''-phospho-D-ribosyl)-4-imidazolecarboxamide (R04640, EC 5.3.1.16). Catalysed by phosphoribosyl isomerase A: hisA (AINA4_06070).
5) N-(5'-Phospho-D-1'-ribulosylformimino)-5-amino-1-(5''-phospho-D-ribosyl)-4-imidazolecarboxamide => D-erythro-1-(Imidazol-4-yl)glycerol 3-phosphate. N-(5'-Phospho-D-1'-ribulosylformimino)-5-amino-1-(5''-phospho-D-ribosyl)-4-imidazolecarboxamide + L-Glutamine <=> D-erythro-1-(Imidazol-4-yl)glycerol 3-phosphate + 1-(5'-Phosphoribosyl)-5-amino-4-imidazolecarboxamide + L-Glutamate (R04558, EC 4.3.2.10). Catalysed by imidazole glycerol-phosphate synthase subunit HisF: hisF (AINA4_07990); imidazole glycerol-phosphate synthase subunit HisH: hisH (AINA4_06060).
6) D-erythro-1-(Imidazol-4-yl)glycerol 3-phosphate => 3-(Imidazol-4-yl)-2-oxopropyl phosphate. D-erythro-1-(Imidazol-4-yl)glycerol 3-phosphate <=> 3-(Imidazol-4-yl)-2-oxopropyl phosphate + H2O (R03457, EC 4.2.1.19). Catalysed by imidazoleglycerol-phosphate dehydratase: hisB (AINA4_06050).
7) 3-(Imidazol-4-yl)-2-oxopropyl phosphate <=> L-Histidinol phosphate. L-Histidinol phosphate + 2-Oxoglutarate <=> 3-(Imidazol-4-yl)-2-oxopropyl phosphate + L-Glutamate (R03243, EC 2.6.1.9). Catalysed by histidinol-phosphate aminotransferase: hisC (AINA4_06040), pat (AINA4_13350).
8) L-Histidinol phosphate => L-Histidinol. Reaction R03013.
9) L-Histidinol => L-Histidinal. L-Histidinol + NAD+ <=> L-Histidinal + NADH + H+ (R03012, EC 1.1.1.23). Catalysed by histidinol dehydrogenase: hisD (AINA4_07580).
10) L-Histidinal => L-Histidine. L-Histidinal + H2O + NAD+ <=> L-Histidine + NADH + H+ (R01163, EC 1.1.1.23). Catalysed by histidinol dehydrogenase: hisD.

Reaction sequence 2 (genes listed for only part of it):
1) L-Histidine => Urocanate. L-Histidine <=> Urocanate + Ammonia (R01168, EC 4.3.1.3). Catalysed by histidine ammonia-lyase: hutH (AINA4_10780).
2) Urocanate => 4-Imidazolone-5-propanoate. 4-Imidazolone-5-propanoate <=> Urocanate + H2O (R02914, EC 4.2.1.49). Catalysed by urocanate hydratase: hutU (AINA4_10790).
3) 4-Imidazolone-5-propanoate => N-Formimino-L-glutamate. 4-Imidazolone-5-propanoate + H2O <=> N-Formimino-L-glutamate (R02288, EC 3.5.2.7). Catalysed by imidazolonepropionase: hutI (AINA4_10800).
4) N-Formimino-L-glutamate => N-Formyl-L-glutamate. Reaction R02286.
5) N-Formyl-L-glutamate => L-Glutamate. Reaction R00525.

Further reactions:
  Imidazole-4-acetaldehyde => Imidazole-4-acetate. Imidazole-4-acetaldehyde + NAD+ + H2O <=> Imidazole-4-acetate + NADH + H+ (R04065, EC 1.2.1.3). Catalysed by aldehyde dehydrogenase (NAD+): AINA4_03930, AINA4_13080.

The pathway described above: Histidine metabolism - Aurantimicrobium sp. INA4
KEGG pathway aut00340
Class: Metabolism > Amino acid metabolism

Modules complete in this genome:
  Histidine biosynthesis, PRPP => histidine (M00026)
  Histidine degradation, histidine => N-formiminoglutamate => glutamate (M00045)
